Carotenoid biosynthesis in an organism or community that the file does not name
Subsystem of bg11-EX_photon_e478.046-treatment_1h_31.5Context_Model (extrevaro/e-merlin), a genome-scale metabolic model of an organism or community that the file does not name. It holds 13 reactions and 7 genes.
The model file names no subsystems; reactions are grouped by the subsystem or pathway that their identifiers have in BiGG, VMH, KEGG or MetaCyc, so a group may be only a fragment of its pathway.

- 2 Geranylgeranyl diphosphate C20H33O7P2 -> Diphosphate + Prephytoene diphosphate in the cytosol. Geranylgeranyl-diphosphate geranylgeranyl-diphosphate geranylgeranyltransferase (EC 2.5.1.32, 2.5.1.99), encoded by SGL_RS08445.
- Prephytoene diphosphate -> Diphosphate + All-trans-Phytoene in the cytosol. Prephytoene diphosphate geranylgeranyl-diphosphategeranylgeranyltransferase, encoded by SGL_RS08445.
- NADP+ + All-trans-Phytoene -> H+ + NADPH + All-trans-Phytofluene in the cytosol. Phytoene dehydrogenase(2), encoded by SGL_RS08440.
- NAD+ + All-trans-Phytofluene -> H+ + NADH + Zeta-Carotene in the cytosol. Phytofluene dehydrogenase, encoded by SGL_RS08440.
- H+ + NADPH + O2 + Zeta-Carotene -> 2 H2O + NADP+ + Neurosporene in the cytosol. Zeta-carotene desaturase, encoded by SGL_RS11330 and SGL_RS16540.
- H+ + NADPH + O2 + Neurosporene -> 2 H2O + NADP+ + Lycopene in the cytosol. Zeta-carotene desaturase(2), encoded by SGL_RS11330 and SGL_RS16540.
- Lycopene -> Gamma-Carotene in the cytosol. Lycopene cyclase (EC 5.5.1.19), encoded by SGL_RS12160.
- Gamma-Carotene -> Beta-Carotene in the cytosol. Gamma carotene bcyclase (EC 5.5.1.19), encoded by SGL_RS12160.
- H+ + NADPH + O2 + Beta-Carotene -> H2O + NADP+ + Beta-Cryptoxanthin in the cytosol. Beta-carotene hydroxylase, encoded by SGL_RS06460.
- H+ + NADPH + O2 + Beta-Cryptoxanthin -> H2O + NADP+ + Zeaxanthin in the cytosol. Beta-carotene hydroxylase, encoded by SGL_RS06460.
- O2 + Beta-Carotene -> H2O + Echinenone in the cytosol. Beta-carotene ketolase (EC 1.13.99, 1.14.99), encoded by SGL_RS15345.
- NADP+ + All-trans-Phytofluene -> H+ + NADPH + Zeta-Carotene in the cytosol. Phytofluene dehydrogenase(2), encoded by SGL_RS08440.
- NAD+ + All-trans-Phytoene -> H+ + NADH + All-trans-Phytofluene in the cytosol. Phytoene dehydrogenase, encoded by SGL_RS08440.

Genes: SGL_RS06460, SGL_RS15345, SGL_RS12160, SGL_RS08445, SGL_RS08440, SGL_RS11330, SGL_RS16540